Nucleotide Metabolism in an organism or community that the file does not name
Subsystem of SRR9275076.asm1 (Gibbons-Lab/2021_microbiome_course_data), a genome-scale metabolic model of an organism or community that the file does not name. It holds 11 reactions and 11 genes.
The model file names no subsystems; reactions are grouped by the subsystem or pathway that their identifiers have in BiGG, VMH, KEGG or MetaCyc, so a group may be only a fragment of its pathway.

reaction | equation | compartment | EC | gene rule | PMID
Adenylate kinase (Inorganic triphosphate) | AMP + Inorganic triphosphate <=> ADP + Diphosphate | cytosol | 2.7.4.3 | k141_37_375 | -
Adenylate kinase (Inorganic triphosphate) | AMP + Inorganic triphosphate <=> ADP + Diphosphate | cytosol | - | k141_37_375 | -
NCAIR synthetase and NCAIR mutase | 5-amino-1-(5-phospho-D-ribosyl)imidazole + ATP + Bicarbonate => 5-amino-1-(5-phospho-D-ribosyl)imidazole-4-carboxylate + ADP + H+ + Phosphate | cytosol | - | k141_37_548 and k141_37_549 | -
Aspartate carbamoyltransferase | L-Aspartate + Carbamoyl phosphate => N-Carbamoyl-L-aspartate + H+ + Phosphate | cytosol | - | k141_22_110 | -
CMP deaminase | CMP + H2O + H+ => Ammonium + UMP | cytosol | 3.5.4.12 | k141_37_441 | -
CTP synthase  NH3 | ATP + Ammonium + UTP => ADP + CTP + 2 H+ + Phosphate | cytosol | 6.3.4.2 | k141_22_57 | -
Dihydoorotic acid dehydrogenase NAD | (S)-Dihydroorotate + NAD+ => H+ + NADH + Orotate | cytosol | - | k141_22_115 | -
Glutamyl-tRNA synthetase | ATP + L-Glutamate + TRNA (Glu) => AMP + L-Glutamyl-tRNA(Glu) + Diphosphate | cytosol | - | k141_37_210 | -
5-Methylcytosine aminohydrolase | 5-Methylcytosine + H2O + H+ => Ammonium + Thymine | cytosol | 3.5.4.1 | k141_30_10 | -
NAD kinase dTTP | DTTP + NAD+ <=> DTDP + NADP+ + H+ | cytosol | - | k141_25_185 | -
ITP cytidine 5'-phosphotransferase | Cytidine + ITP => CMP + IDP + H+ | cytosol | - | k141_22_165 | -

Genes: k141_37_375, k141_37_548, k141_37_549, k141_22_110, k141_37_441, k141_22_57, k141_22_115, k141_37_210, k141_30_10, k141_25_185, k141_22_165